One subsystem of AGORA2 Bacteroides fragilis NCTC 9343, a genome-scale metabolic model of Bacteroides fragilis NCTC 9343, version 2.01: 16 reactions and 10 genes.

1. 1-deoxy-D-xylulose 5-phosphate synthase, EC 4.1.3.37
   Glyceraldehyde 3-phosphate + H+ + Pyruvate -> CO2 + 1-deoxy-D-xylulose 5-phosphate  (cytosol)
   Genes: 272559.17.4223.peg or 272559.17.786.peg
   MetaNetX MNXR55306

2. 1-deoxy-D-xylulose reductoisomerase, reversible, EC 1.1.1.267
   1-deoxy-D-xylulose 5-phosphate + H+ + NADPH <-> 2-C-methyl-D-erythritol 4-phosphate + NADP+  (cytosol)
   Genes: 6666666.58860.peg.3657
   MetaNetX MNXR1818

3. 2-C-methyl-D-erythritol 4-phosphate cytidylyltransferase, EC 2.7.7.60
   2-C-methyl-D-erythritol 4-phosphate + CTP + H+ -> 4-(cytidine 5-diphospho)-2-C-methyl-D-erythritol + Diphosphate  (cytosol)
   Genes: 6666666.58860.peg.3917
   MetaNetX MNXR69431

4. 4-(cytidine 5-diphospho)-2-C-methyl-D-erythritol kinase, EC 2.7.1.148
   4-(cytidine 5-diphospho)-2-C-methyl-D-erythritol + ATP -> 2-phospho-4-(cytidine 5-diphospho)-2-C-methyl-D-erythritol + ADP + H+  (cytosol)
   Genes: 6666666.58860.peg.2690
   MetaNetX MNXR1102

5. 2-C-methyl-D-erythritol 2,4-cyclodiphosphate synthase, EC 4.6.1.12
   2-phospho-4-(cytidine 5-diphospho)-2-C-methyl-D-erythritol -> 2-C-methyl-D-erythritol 2,4-cyclodiphosphate + CMP  (cytosol)
   Genes: 6666666.58860.peg.3961
   MetaNetX MNXR3474

6. 2C-methyl-D-erythritol 2,4 cyclodiphosphate dehydratase, EC 1.17.7.1
   2-C-methyl-D-erythritol 2,4-cyclodiphosphate + NADH -> 1-hydroxy-2-methyl-2-(E)-butenyl 4-diphosphate + H2O + NAD+  (cytosol)
   Genes: 6666666.58860.peg.4379
   MetaNetX MNXR55700

7. 1-hydroxy-2-methyl-2-(E)-butenyl 4-diphosphate reductase (dmpp), EC 1.17.1.2
   1-hydroxy-2-methyl-2-(E)-butenyl 4-diphosphate + H+ + NADH -> Dimethylallyl diphosphate + H2O + NAD+  (cytosol)
   Genes: 6666666.58860.peg.3706
   MetaNetX MNXR68731

8. 4-hydroxy-3-methylbut-2-enyl diphosphate reductase (NADP), reversible, EC 1.17.1.2
   1-hydroxy-2-methyl-2-(E)-butenyl 4-diphosphate + H+ + NADPH <-> Dimethylallyl diphosphate + H2O + NADP+  (cytosol)
   Genes: 6666666.58860.peg.3706
   MetaNetX MNXR71767

9. 1-hydroxy-2-methyl-2-(E)-butenyl 4-diphosphate reductase (ipdp), EC 1.17.1.2
   1-hydroxy-2-methyl-2-(E)-butenyl 4-diphosphate + H+ + NADH -> H2O + Isopentenyl diphosphate + NAD+  (cytosol)
   Genes: 6666666.58860.peg.3706
   MetaNetX MNXR55660

10. geranylgeranyltranstransferase, EC 2.5.1.81
   2-trans,6-trans,10-trans-geranylgeranyl diphosphate(3-) + Isopentenyl diphosphate -> all-trans-Pentaprenyl diphosphate + Diphosphate  (cytosol)
   Genes: 6666666.58860.peg.104
   MetaNetX MNXR71442

11. trans-pentaprenyltranstransferase, EC 2.5.1.90
   Isopentenyl diphosphate + all-trans-Pentaprenyl diphosphate -> all-trans-Hexaprenyl diphosphate + Diphosphate  (cytosol)
   Genes: 6666666.58860.peg.104
   MetaNetX MNXR74519

12. trans-hexaprenyltranstransferase, EC 2.5.1.30
   all-trans-Hexaprenyl diphosphate + Isopentenyl diphosphate -> all-trans-Heptaprenyl diphosphate + Diphosphate  (cytosol)
   Genes: 6666666.58860.peg.104
   MetaNetX MNXR69238

13. all-trans-Heptaprenyltransferase, EC 2.5.1.90
   all-trans-Heptaprenyl diphosphate + Isopentenyl diphosphate -> all-trans-Octaprenyl diphosphate + Diphosphate  (cytosol)
   Genes: 6666666.58860.peg.104
   MetaNetX MNXR74518

14. di-trans,poly-cis-Decaprenyl-diphosphate:isopentenyl-diphosphate, EC 2.5.1.31
   7 Isopentenyl diphosphate + trans,trans,cis-Geranylgeranyl diphosphate -> 7 Diphosphate + Undecaprenyl diphosphate  (cytosol)
   Genes: 6666666.58860.peg.453
   MetaNetX MNXR79788

15. prenyl transferase, EC 2.5.1.30
   Farnesyl diphosphate + 4 Isopentenyl diphosphate -> all-trans-Heptaprenyl diphosphate + 4 Diphosphate  (cytosol)

16. isopentenyl-diphosphateNAD(P)+ oxidoreductase, EC 1.17.1.2
   1-hydroxy-2-methyl-2-(E)-butenyl 4-diphosphate + H+ + NADPH -> H2O + Isopentenyl diphosphate + NADP+  (cytosol)
   Genes: 6666666.58860.peg.3706
   MetaNetX MNXR57060

Genes: 6666666.58860.peg.2690, 6666666.58860.peg.3706, 6666666.58860.peg.3657, 272559.17.4223.peg, 272559.17.786.peg, 6666666.58860.peg.104, 6666666.58860.peg.453, 6666666.58860.peg.4379, 6666666.58860.peg.3961, 6666666.58860.peg.3917

Subsystem: Terpenoid backbone biosynthesis